One subsystem of Generated by homology with MetaCyc database (JunGeng/Microbiota-D3), a genome-scale metabolic model of Streptococcus constellatus subsp. constellatus: 6 reactions and 5 genes.

1. enolase;phosphoglycerate enolase;phosphopyruvate hydratase, EC 4.2.1.11
   2-phospho-D-glycerate ⇌ phosphoenolpyruvate + H2O  (system)
   Genes: eno

2. pyruvate kinase, EC 2.7.1.40
   ADP + phosphoenolpyruvate + H+ → ATP + pyruvate  (system)
   Genes: pyk

3. transketolase;D-fructose 6-phosphate:D-glyceraldehyde-3-phosphate glycolaldehydetransferase, EC 2.2.1.1
   D-erythrose 4-phosphate + D-xylulose 5-phosphate ⇌ beta-D-fructofuranose 6-phosphate + D-glyceraldehyde 3-phosphate  (system)
   Genes: tkt

4. transketolase;sedoheptulose-7-phosphate:D-glyceraldehyde-3-phosphate glycoaldehyde transferase, EC 2.2.1.1
   Sedoheptulose7-phosphate + D-glyceraldehyde 3-phosphate ⇌ ribose-5-phosphate + D-xylulose 5-phosphate  (system)
   Genes: tkt

5. ribose-5-phosphate isomerase;ribose-5-phosphate isomerase A;ribose 5-phosphate isomerase, EC 5.3.1.6
   ribose-5-phosphate ⇌ D-ribulose 5-phosphate  (system)
   Genes: rpiA

6. ribulose-phosphate 3-epimerase;ribulose phosphate 3-epimerase;pentose-5-phosphate 3-epimerase, EC 5.1.3.1
   D-ribulose 5-phosphate ⇌ D-xylulose 5-phosphate  (system)
   Genes: rpe

Genes: tkt, eno, rpe, rpiA, pyk

Subsystem: Rubisco shunt